One subsystem of 1720194.0 (lanl/friendlyNets), a genome-scale metabolic model of Clostridium sp. AT4: 8 reactions and 16 genes.
The model file names no subsystems; reactions are grouped by the subsystem or pathway that their identifiers have in BiGG, VMH, KEGG or MetaCyc, so a group may be only a fragment of its pathway.

- D-Tagatose 6-phosphate + ATP -> D-Tagatose 1,6-biphosphate + ADP + H+ in the cytosol. ATP:D-tagatose-6-phosphate 1-phosphotransferase (EC 2.7.1.11, 2.7.1.144, 2.7.1.56), encoded by WP_066549219.1 or WP_066549005.1 or WP_066547540.1 or WP_066542978.1.
- UDP-glucose <-> UDP-galactose in the cytosol. UDPglucose 4-epimerase (EC 5.1.3.2), encoded by WP_066550171.1 or WP_066547990.1 or WP_066550177.1.
- UDP-galactose <-> UDP-D-galacto-1,4-furanose in the cytosol. UDP-D-galactopyranose furanomutase (EC 5.4.99.9), encoded by WP_066545864.1.
- UDP-glucose + D-Galactose 1-phosphate <-> UDP-galactose + Glucose-1-phosphate in the cytosol. UDPglucose:alpha-D-galactose-1-phosphate uridylyltransferase (EC 2.7.7.12), encoded by WP_066549377.1.
- Dulcose + Protein N-pros-phosphohistidine <-> Galactitol 1-phosphate + Protein histidine in the cytosol. Protein-N(pai)-phosphohistidine:sugar N(pai)-phosphotransferase (EC 2.7.1.69), encoded by WP_066543124.1 or WP_066546250.1 or WP_066543126.1 or WP_066546251.1.
- N-Acetyl-D-galactosamine 6-phosphate + H2O <-> D-Galactosamine 6-phosphate + Acetate in the cytosol. N-Acetyl-D-galactosamine 6-phosphate amidohydrolase (EC 3.5.1.25), encoded by WP_066549409.1 or WP_066543944.1.
- ATP + Galactose -> ADP + H+ + D-Galactose 1-phosphate in the cytosol. ATP:D-galactose 1-phosphotransferase (EC 2.7.1.6), encoded by WP_066550910.1.
- D-Galactose 1-phosphate + UTP -> PPi + UDP-galactose in the cytosol. UTP:alpha-D-galactose-1-phosphate uridylyltransferase (EC 2.7.7.10), encoded by WP_066549377.1.

Subsystem: Galactose metabolism